One subsystem of Gut microbiome atlas model msp_0040, a genome-scale metabolic model of Bacteroides massiliensis (metagenomic species pangenome msp_0040): 15 reactions.
The model file names no subsystems; reactions are grouped by the subsystem or pathway that their identifiers have in BiGG, VMH, KEGG or MetaCyc, so a group may be only a fragment of its pathway.

reaction | equation | compartment | EC | gene rule | PMID
1-(5-Phospho-D-ribosyl)-ATP:pyrophosphate phosphoribosyl-transferase | ATP + PRPP -> PPi + Phosphoribosyl-ATP | cytosol | 2.4.2.17 | - | -
Phosphoribosyl-ATP pyrophosphohydrolase | H2O + Phosphoribosyl-ATP -> PPi + Phosphoribosyl-AMP | cytosol | 3.6.1.31 | - | -
1-(5-phospho-D-ribosyl)-AMP 1,6-hydrolase | H2O + Phosphoribosyl-AMP <-> phosphoribosylformiminoaicar-phosphate | cytosol | 3.5.4.19 | - | -
N-(5'-Phospho-D-ribosylformimino)-5-amino-1- | phosphoribosylformiminoaicar-phosphate <-> phosphoribulosylformimino-AICAR-phosphate | cytosol | 5.3.1.16 | - | -
Imidazole-glycerol-3-phosphate synthase | L-Glutamine + phosphoribulosylformimino-AICAR-phosphate -> L-Glutamate + H+ + D-erythro-imidazol-glycerol-phosphate + AICAR | cytosol | 2.4.2.-, 4.1.3.-, 4.3.2.10 | - | -
5-Formiminotetrahydrofolate:L-glutamate N-formiminotransferase | L-Glutamate + 5-Formiminotetrahydrofolate <-> Tetrahydrofolate + N-Formimino-L-glutamate | cytosol | 2.1.2.5 | - | -
5-Amino-2-oxopentanoate:2-oxoglutarate aminotransferase | 2-Oxoglutarate + L-histidinol-phosphate <-> L-Glutamate + imidazole acetol-phosphate | cytosol | 2.6.1.9 | - | -
D-erythro-1-(Imidazol-4-yl)glycerol 3-phosphate hydro-lyase | D-erythro-imidazol-glycerol-phosphate -> H2O + imidazole acetol-phosphate | cytosol | 4.2.1.19 | - | -
Nalpha-(beta-alanyl)-L-histidine hydrolase | H2O + Carnosine <-> beta-Alanine + L-Histidine | cytosol | 3.4.13.3, 3.4.13.20 | - | -
L-Histidine carboxy-lyase | H+ + L-Histidine -> CO2 + Histamine | cytosol | 4.1.1.22, 4.1.1.28 | - | -
L-Histidine ammonia-lyase | L-Histidine <-> NH3 + Urocanate | cytosol | 4.3.1.3 | - | -
4-imidazolone-5-propanoate amidohydrolase | H2O + 4-Imidazolone-5-propanoate -> N-Formimino-L-glutamate | cytosol | 3.5.2.7 | - | -
4,5-Dihydro-4-oxo-5-imidazolepropanoate hydro-lyase | 4-Imidazolone-5-propanoate -> H2O + Urocanate | cytosol | 4.2.1.49 | - | -
L-Histidinol-phosphate phosphohydrolase | H2O + L-histidinol-phosphate -> Phosphate + H+ + L-Histidinol | cytosol | 3.1.3.15 | - | -
Imidazole acetaldehyde:NAD+ oxidoreductase | H2O + NAD + Imidazole acetaldehyde -> NADH + 2 H+ + 4-Imidazoleacetate | cytosol | 1.2.1.3 | - | -

Subsystem: Histidine metabolism